Folate metabolism in Staphylococcus aureus M1253
Subsystem of AGORA2 Staphylococcus aureus M1253, a genome-scale metabolic model of Staphylococcus aureus M1253, version 2.01. It holds 24 reactions and 18 genes.

- chorismate + L-glutamine -> 4-amino-4-deoxychorismate + L-glutamate in the cytosol. 4-amino-4-deoxychorismate synthase (EC 2.6.1.85), encoded by 1158480.3.1510_21.peg or 1158480.3.1511_22.peg.
- 4-amino-4-deoxychorismate -> 4-Aminobenzoate + H+ + Pyruvate in the cytosol. 4-aminobenzoate synthase (EC 4.1.3.38), encoded by 1158480.3.1511_22.peg or 1158480.3.1512.peg.
- 2-Amino-4-hydroxy-6-hydroxymethyl-7,8-dihydropteridine + 4-Aminobenzoate -> Dihydropteroate + H2O in the cytosol. dihydropteroate synthase (EC 2.5.1.15), encoded by U7E_RS10580.
- ATP + Dihydropteroate + L-glutamate -> ADP + 7,8-Dihydrofolate + H+ + phosphate in the cytosol. dihydrofolate synthase (EC 6.3.2.12), encoded by 1158480.3.2497_11_19.peg.
- 7,8-Dihydrofolate + NADP+ <-> Folate + NADPH in the cytosol. dihydrofolate reductase (EC 1.5.1.3), encoded by U7E_RS15360.
- 7,8-Dihydrofolate + H+ + NADPH <-> NADP+ + 5,6,7,8-Tetrahydrofolate in the cytosol. Dihydrofolate Reductase (EC 1.5.1.3), encoded by 1158480.3.2263_12.peg.
- ATP + L-glutamate + 5,6,7,8-Tetrahydrofolate -> ADP + H+ + phosphate + Tetrahydrofolyl-[Glu](2) in the cytosol. TetrahydrofolateL-glutamate gamma-ligase (ADP-forming) (EC 6.3.2.17), encoded by 1158480.3.2497_11_19.peg.
- ATP + Formate + 5,6,7,8-Tetrahydrofolate -> 10-Formyltetrahydrofolate + ADP + phosphate in the cytosol. Formate-Tetrahydrofolate Ligase (EC 6.3.2.17), encoded by U7E_RS16825.
- 10-Formyltetrahydrofolate + ATP + 4 L-glutamate -> 10-formyltetrahydrofolate-[Glu](5) + ADP + 3 H2O + H+ + phosphate in the cytosol. Folylpolyglutamate Synthetase (10Fthf) (EC 6.3.2.17), encoded by U7E_RS16490 and U7E_RS16490.
- H2O + 5,10-Methenyltetrahydrofolate <-> 10-Formyltetrahydrofolate + H+ in the cytosol. Methenyltetrahydrofolate Cyclohydrolase (EC 3.5.4.9), encoded by U7E_RS16825 or (U7E_RS13550 and U7E_RS13550).
- 2-Amino-4-hydroxy-6-hydroxymethyl-7,8-dihydropteridine diphosphate + 4-Aminobenzoate -> Dihydropteroate + Diphosphate in the cytosol. dihydropteroate synthase (EC 2.5.1.15), encoded by 1158480.3.1312.peg.
- 7,8-dihydroneopterin 3-triphosphate(4-) + 3 H2O -> Dihydroneopterin + 2 H+ + 3 phosphate in the cytosol. alkaline phosphatase (Dihydroneopterin) (EC 3.1.3.1), encoded by U7E_RS07810.
- Dihydroneopterin -> 2-Amino-4-hydroxy-6-hydroxymethyl-7,8-dihydropteridine + glycolaldehyde in the cytosol. dihydroneopterin aldolase (EC 4.1.2.25), encoded by 1158480.3.1313_7.peg.
- 2-Amino-4-hydroxy-6-hydroxymethyl-7,8-dihydropteridine + ATP -> 2-Amino-4-hydroxy-6-hydroxymethyl-7,8-dihydropteridine diphosphate + AMP + H+ in the cytosol. 2-amino-4-hydroxy-6-hydroxymethyldihydropteridine diphosphokinase (EC 2.7.6.3), encoded by 1158480.3.1314.peg.
- meso-2,6-Diaminoheptanedioate + H2O + NADP+ <-> H+ + L-2-Amino-6-oxopimelate + NADPH + Ammonium in the cytosol. Meso-diaminopimelate D-dehydrogenase (EC 1.4.1.16), encoded by 1158480.3.2238.peg.
- 7,8-dihydroneopterin 3-triphosphate(4-) + H2O -> Dihydroneopterin monophosphate + H+ + Diphosphate in the cytosol. Dihydroneopterin triphosphate pyrophosphatase (EC 3.6.1.-), no gene assigned.
- Dihydroneopterin monophosphate + H2O -> Dihydroneopterin + phosphate in the cytosol. Dihydroneopterin monophosphate dephosphorylase (EC 3.6.1.-), no gene assigned.
- 5-formyltetrahydrofolate(2-) + ATP -> ADP + 5,10-Methenyltetrahydrofolate + phosphate in the cytosol. 5-Formethyltetrahydrofolate Cyclo-Ligase (EC 6.3.3.2), encoded by U7E_RS15950.
- 5,10-Methylenetetrahydrofolate + NADP+ <-> 5,10-Methenyltetrahydrofolate + NADPH in the cytosol. Methylenetetrahydrofolate Dehydrogenase (NADP) (EC 1.5.1.5), encoded by U7E_RS13550 and U7E_RS13550.
- 5-Methyltetrahydrofolate + NADP+ <-> 2 H+ + 5,10-Methylenetetrahydrofolate + NADPH in the cytosol. methylenetetrahydrofolate reductase NADPH2 (EC 1.5.1.20), encoded by U7E_RS09930.
- GTP + H2O -> Formamidopyrimidine nucleoside triphosphate in the cytosol. GTP 7, 8-8, 9-Dihydrolase (EC 3.5.4.16), encoded by U7E_RS10910.
- Formamidopyrimidine nucleoside triphosphate + H2O -> 2,5-Diaminopyrimidine nucleoside triphosphate + Formate + H+ in the cytosol. Formamidopyrimidine Nucleoside Triphosphate 7, 8-8, 9-Dihydrolase (EC 3.5.4.16), encoded by U7E_RS10910.
- 2,5-Diaminopyrimidine nucleoside triphosphate -> 2,5-Diamino-6-(5-triphosphoryl-3,4-trihydroxy-2-oxopentyl)- amino-4-oxopyrimidine in the cytosol. GTP 7, 8-8, 9-Dihydrolase (EC 3.5.4.16), encoded by U7E_RS10910.
- 7,8-dihydroneopterin 3-triphosphate(4-) + H2O -> 2,5-Diamino-6-(5-triphosphoryl-3,4-trihydroxy-2-oxopentyl)- amino-4-oxopyrimidine in the cytosol. 2-Amino-4-Hydroxy-6- (Erythro-1, 2, 3-Trihydroxypropyl) Dihydropteridine Triphosphate 7, 8-8, 9-Dihydrolase (EC 3.5.4.16), encoded by U7E_RS10910.

Genes: 1158480.3.1511_22.peg, 1158480.3.1512.peg, 1158480.3.1510_21.peg, U7E_RS07810, 1158480.3.2238.peg, U7E_RS15360, 1158480.3.2263_12.peg, 1158480.3.2497_11_19.peg, 1158480.3.1313_7.peg, U7E_RS10580, 1158480.3.1312.peg, U7E_RS16490, U7E_RS15950, U7E_RS16825, 1158480.3.1314.peg, U7E_RS09930, U7E_RS13550, U7E_RS10910